iMM_madrid (HelikarLab/COMO): Hyaluronan metabolism
Organism: Mus musculus
5 reactions and 7 genes.

1. Beta-glucuronidase, lysosomal (GLCAASE8ly)
   H2O + Hyaluronan → D-Glucuronate + Hyaluronan Degradation Product 1  (lysosome)
   Genes: Gusb or Hyal3

2. Beta-N-acetylhexosaminidase, lysosomal (NACHEX27ly)
   H2O + Hyaluronan Degradation Product 1 → N-Acetyl-D-Glucosamine + Hyaluronan Biosynthesis, Precursor 1  (lysosome)
   Genes: (Hexa and Hexb) or Hexa or Hexb

3. Beta-glucuronidase, lysosomal (GLCAASE9ly)
   2 H2O + Hyaluronan Biosynthesis, Precursor 1 → N-Acetyl-D-Glucosamine + D-Glucuronate  (lysosome)
   Genes: Gusb

4. Hyaluronan synthase (HAS1)
   Uridine-5'-Diphosphate-N-Acetyl-Alpha-D-Glucosamine [cytosol] + Uridine-5'-Diphosphate-Glucuronate [cytosol] → 2 H+ [cytosol] + 2 Uridine Diphosphate [cytosol] + Hyaluronan Biosynthesis, Precursor 1 [extracellular space]
   Genes: Has3 or Has1 or Has2

5. Hyaluronan synthase (HAS2)
   Hyaluronan Biosynthesis, Precursor 1 [extracellular space] + Uridine-5'-Diphosphate-N-Acetyl-Alpha-D-Glucosamine [cytosol] + Uridine-5'-Diphosphate-Glucuronate [cytosol] → 2 H+ [cytosol] + 2 Uridine Diphosphate [cytosol] + Hyaluronan [extracellular space]
   Genes: Has3 or Has1 or Has2